Nicotinate and nicotinamide metabolism in Ligilactobacillus salivarius
Subsystem of Ligilactobacillus_salivarius_MAG_02__testmultiplegenomes.RAST.fbamodel (TheMEMOLab/SalmonMicrobialGenomeAtlas_SMGA), a genome-scale metabolic model of Ligilactobacillus salivarius. It holds 8 reactions and 7 genes.
The model file names no subsystems; reactions are grouped by the subsystem or pathway that their identifiers have in BiGG, VMH, KEGG or MetaCyc, so a group may be only a fragment of its pathway.

- ATP + NAD <-> NADP + ADP + H+ in the cytosol_0. ATP:NAD+ 2'-phosphotransferase (EC 2.7.1.23), encoded by Ligilactobacillus_salivarius_MAG_02__testmultiplegenomes.RAST.CDS.543 or Ligilactobacillus_salivarius_MAG_02__testmultiplegenomes.RAST.CDS.364.
- H2O + Nicotinamide -> NH3 + Niacin in the cytosol_0. Nicotinamide amidohydrolase (EC 3.5.1.19, 3.5.1.4), encoded by Ligilactobacillus_salivarius_MAG_02__testmultiplegenomes.RAST.CDS.575.
- H2O + ATP + PRPP + Niacin -> ADP + Phosphate + PPi + H+ + Nicotinate ribonucleotide in the cytosol_0. nicotinic acid mononucleotide pyrophosphorylase (EC 2.4.2.11, 6.3.4.21), encoded by Ligilactobacillus_salivarius_MAG_02__testmultiplegenomes.RAST.CDS.1288.
- H2O + Nicotinate ribonucleotide -> Phosphate + Nicotinate D-ribonucleoside in the cytosol_0. Nicotinate D-ribonucleotide phosphohydrolase (EC 3.1.3.5), encoded by Ligilactobacillus_salivarius_MAG_02__testmultiplegenomes.RAST.CDS.1233.
- ATP + Nicotinate ribonucleotide <-> PPi + Deamido-NAD in the cytosol_0. ATP:nicotinamide-nucleotide adenylyltransferase (EC 2.7.7.1, 2.7.7.18), encoded by Ligilactobacillus_salivarius_MAG_02__testmultiplegenomes.RAST.CDS.917.
- ATP + NH3 + Deamido-NAD -> NAD + PPi + AMP + 2 H+ in the cytosol_0. deamido NAD plus ammonia ligase AMP forming (EC 6.3.1.5, 6.3.5.1), encoded by Ligilactobacillus_salivarius_MAG_02__testmultiplegenomes.RAST.CDS.1289.
- PPi + Nicotinate ribonucleotide <-> PRPP + Niacin in the cytosol_0. Nicotinate D ribonucleotide diphosphate phosphoribosyltransferase (EC 2.4.2.11), encoded by Ligilactobacillus_salivarius_MAG_02__testmultiplegenomes.RAST.CDS.1288.
- ATP + Nicotinamide ribonucleotide -> NAD + PPi in the cytosol_0. ATP:nicotinamide-nucleotide adenylyltransferase (EC 2.7.7.1, 2.7.7.18), encoded by Ligilactobacillus_salivarius_MAG_02__testmultiplegenomes.RAST.CDS.917.

Genes: Ligilactobacillus_salivarius_MAG_02__testmultiplegenomes.RAST.CDS.543, Ligilactobacillus_salivarius_MAG_02__testmultiplegenomes.RAST.CDS.364, Ligilactobacillus_salivarius_MAG_02__testmultiplegenomes.RAST.CDS.1233, Ligilactobacillus_salivarius_MAG_02__testmultiplegenomes.RAST.CDS.575, Ligilactobacillus_salivarius_MAG_02__testmultiplegenomes.RAST.CDS.917, Ligilactobacillus_salivarius_MAG_02__testmultiplegenomes.RAST.CDS.1288, Ligilactobacillus_salivarius_MAG_02__testmultiplegenomes.RAST.CDS.1289